Cardiolipin Biosynthesis CL(13:0/13:0/i-18:0/i-24:0) (SMP0303453)

Organism: Mus musculus
Category: Metabolite Pathway / Metabolic

Summary
Cardiolipin (CL) is an important component of the inner mitochondrial membrane where it constitutes about 20% of the total lipid composition. It is essential for the optimal function of numerous enzymes that are involved in mitochondrial energy metabolism (Wikipedia). Cardiolipin biosynthesis occurs mainly in the mitochondria, but there also exists an alternative synthesis route for CDP-diacylglycerol that takes place in the endoplasmic reticulum. This second route may supplement this pathway. All membrane-localized enzymes are coloured dark green in the image. First, dihydroxyacetone phosphate (or glycerone phosphate) from glycolysis is used by the cytosolic enzyme glycerol-3-phosphate dehydrogenase [NAD(+)] to synthesize sn-glycerol 3-phosphate. Second, the mitochondrial outer membrane enzyme glycerol-3-phosphate acyltransferase esterifies an acyl-group to the sn-1 position of sn-glycerol 3-phosphate to form 1-acyl-sn-glycerol 3-phosphate (lysophosphatidic acid or LPA). Third, the enzyme 1-acyl-sn-glycerol-3-phosphate acyltransferase converts LPA into phosphatidic acid (PA or 1,2-diacyl-sn-glycerol 3-phosphate) by esterifying an acyl-group to the sn-2 position of the glycerol backbone. PA is then transferred to the inner mitochondrial membrane to continue cardiolipin synthesis. Fourth, magnesium-dependent phosphatidate cytidylyltransferase catalyzes the conversion of PA into CDP-diacylglycerol. Fifth, CDP-diacylglycerol--glycerol-3-phosphate 3-phosphatidyltransferase synthesizes phosphatidylglycerophosphate (PGP). Sixth, phosphatidylglycerophosphatase and protein-tyrosine phosphatase dephosphorylates PGP to form phosphatidylglycerol (PG). Last, cardiolipin synthase catalyzes the synthesis of cardiolipin by transferring a phosphatidyl group from a second CDP-diacylglycerol to PG. It requires a divalent metal cation cofactor.

Proteins
Glycerol-3-phosphate dehydrogenase [NAD(+)], cytoplasmic (Gpd1, P13707); Glycerol-3-phosphate dehydrogenase [NAD(+)], cytoplasmic (Gpd1, Q5DTS5); 1-Acyl-sn-glycerol-3-phosphate acyltransferase epsilon (Agpat5, Q9D1E8); 1-acyl-sn-glycerol-3-phosphate acyltransferase epsilon (Agpat5, Q8CGN6); Phosphatidate cytidylyltransferase 2 (Cds2, Q99L43); Phosphatidate cytidylyltransferase 2 (Cds2, Q6NSU1); CDP-diacylglycerol--glycerol-3-phosphate 3-phosphatidyltransferase, mitochondrial (Pgs1, Q8BHF7); CDP-diacylglycerol--glycerol-3-phosphate 3-phosphatidyltransferase, mitochondrial (Pgs1, Q8R4R7); Phosphatidylglycerophosphatase and protein-tyrosine phosphatase 1 (Ptpmt1, Q66GT5); Phosphatidylglycerophosphatase and protein-tyrosine phosphatase 1 (Ptpmt1, Q9D622); Glycerol-3-phosphate acyltransferase; Cardiolipin synthase

Genes in the diagram
Gpam, Crls1

Metabolites
CDP-DG(i-18:0/i-24:0); Coenzyme A; Cytidine monophosphate; Cytidine triphosphate; Dihydroxyacetone phosphate; Glycerol 3-phosphate; Hydrogen Ion; NAD; NADH; PG(16:0/16:0); Phosphate; Pyrophosphate; Tridecanoyl-CoA; Water

Reactions among these elements
1. Dihydroxyacetone phosphate + NADH => Glycerol 3-phosphate + NAD; catalysed by Glycerol-3-phosphate dehydrogenase [NAD(+)], cytoplasmic (Gpd1)

References
PMID 3027100, PMID 3755721, PMID 3015943, PMID 1721057, PMID 16682971, PMID 16141072